Alanine, aspartate and glutamate metabolism in Lactobacillus helveticus
Subsystem of Lactobacillus helveticus strain D75 (Tjmoutinho/Lactobacillus), a genome-scale metabolic model of Lactobacillus helveticus. It holds 8 reactions and 7 genes.
The model file names no subsystems; reactions are grouped by the subsystem or pathway that their identifiers have in BiGG, VMH, KEGG or MetaCyc, so a group may be only a fragment of its pathway.

1. Succinate-semialdehyde:NADP+ oxidoreductase, EC 1.2.1.16, 1.2.1.79
   H2O + NADP + 4-Oxobutanoate -> NADPH + Succinate + 2 H+  (cytosol)
   Genes: 1587__SBML_DOT2SBML_DOT__peg_._3482

2. N-Acetyl-L-aspartate amidohydrolase, EC 3.5.1.15
   H2O + N-Acetyl-L-aspartate <-> Acetate + L-Aspartate  (cytosol)
   Genes: 1587__SBML_DOT2SBML_DOT__peg_._3011

3. L-aspartate:L-glutamine amido-ligase (AMP-forming), EC 6.3.5.4
   H2O + ATP + L-Aspartate + L-Glutamine -> PPi + AMP + L-Glutamate + 2 H+ + L-Asparagine  (cytosol)
   Genes: 1587__SBML_DOT2SBML_DOT__peg_._1734

4. L-Glutamate:ammonia ligase (ADP-forming), EC 6.3.1.2
   ATP + NH3 + L-Glutamate -> ADP + Phosphate + L-Glutamine + H+  (cytosol)
   Genes: 1587__SBML_DOT2SBML_DOT__peg_._1252

5. L-Aspartate:2-oxoglutarate aminotransferase, EC 2.6.1.1
   2-Oxoglutarate + L-Aspartate <-> L-Glutamate + Oxaloacetate  (cytosol)
   Genes: 1587__SBML_DOT2SBML_DOT__peg_._668

6. L-Aspartate:ammonia ligase (AMP-forming), EC 6.3.1.1, 6.3.5.4
   ATP + NH3 + L-Aspartate -> PPi + AMP + 2 H+ + L-Asparagine  (cytosol)
   Genes: 1587__SBML_DOT2SBML_DOT__peg_._3140

7. Succinate-semialdehyde:NAD+ oxidoreductase, EC 1.2.1.16, 1.2.1.24
   H2O + NAD + 4-Oxobutanoate -> NADH + Succinate + 2 H+  (cytosol)
   Genes: 1587__SBML_DOT2SBML_DOT__peg_._3482

8. Carbon-dioxide:ammonia ligase (ADP-forming,carbamate-phosphorylating), EC 6.3.4.16, 6.3.4.16-
   H2O + 2 ATP + CO2 + NH3 <-> 2 ADP + Phosphate + 3 H+ + Carbamoylphosphate  (cytosol)
   Genes: 1587__SBML_DOT2SBML_DOT__peg_._1805

Genes: 1587__SBML_DOT2SBML_DOT__peg_._3482, 1587__SBML_DOT2SBML_DOT__peg_._1734, 1587__SBML_DOT2SBML_DOT__peg_._3011, 1587__SBML_DOT2SBML_DOT__peg_._3140, 1587__SBML_DOT2SBML_DOT__peg_._1252, 1587__SBML_DOT2SBML_DOT__peg_._1805, 1587__SBML_DOT2SBML_DOT__peg_._668